Starch and sucrose metabolism in Haemophilus sputorum CCUG 13788
Subsystem of AGORA 1.03 Haemophilus sputorum CCUG 13788, a genome-scale metabolic model of Haemophilus sputorum CCUG 13788. It holds 10 reactions and 7 genes.

reaction | equation | compartment | EC | gene rule | PMID
Amylomaltase (maltotriose) | Maltose + maltotriose -> D-glucose + Maltotetraose | cytosol | 2.4.1.25 | g.23371.CDS.1998 | -
Amylomaltase (maltotetraose) | Maltose + Maltotetraose -> D-glucose + maltopentaose | cytosol | 2.4.1.25 | g.23371.CDS.1998 | -
Amylomaltase (maltopentaose) | Maltose + maltopentaose -> D-glucose + Maltohexaose | cytosol | 2.4.1.25 | g.23371.CDS.1998 | -
Amylomaltase (maltohexaose) | Maltose + Maltohexaose -> D-glucose + maltoheptaose | cytosol | 2.4.1.25 | g.23371.CDS.1998 | -
beta-fructofuranosidase | Water + Sucrose 6-phosphate -> D-Fructose + D-Glucose 6-phosphate | cytosol | 3.2.1.26 | g.23371.CDS.1812 | -
glycogen synthase (ADPGlc) | ADP alpha-D-glucoside(2-) -> ADP + Glycogen + proton | cytosol | 2.4.1.21 | g.23371.CDS.1758 | -
glycogen phosphorylase | Glycogen + hydrogenphosphate -> D-Glucose 1-phosphate | cytosol | - | g.23371.CDS.1966 or g.23371.CDS.1833 | -
3 phospho D glyceroyl phosphate alpha D glucose 1 phosphate 6 phosphotransferase | 3-Phospho-D-glyceroyl phosphate + D-Glucose 1-phosphate <-> 3-Phospho-D-glycerate + Alpha-D-Glucose 1,6-bisphosphate | cytosol | - | g.23371.CDS.1897 | -
maltose-6-phosphate hydrolase | Water + Maltose 6-phosphate -> D-Glucose 6-phosphate + D-glucose | cytosol | - | - | -
UDPglucose Pyrophosphohydrolase | Water + UDPglucose -> D-Glucose 1-phosphate + 2 proton + UMP | cytosol | 3.6.1.45, 3.6.1.8, 3.6.1.9 | g.23371.CDS.1644 | -